One subsystem of Lactobacillus casei 12A (Tjmoutinho/Lactobacillus), a genome-scale metabolic model of Lacticaseibacillus casei 12A: 10 reactions and 10 genes.
The model file names no subsystems; reactions are grouped by the subsystem or pathway that their identifiers have in BiGG, VMH, KEGG or MetaCyc, so a group may be only a fragment of its pathway.

- H2O + Glycerophosphocholine -> H+ + Glycerol-3-phosphate + Choline in the cytosol. sn-Glycero-3-phosphocholine glycerophosphohydrolase (EC 3.1.4.2, 3.1.4.46), encoded by 1051650_._4_._peg_._1599 or 1051650_._4_._peg_._1600 or 1051650_._4_._peg_._2035 or 1051650_._4_._peg_._2708.
- NADP + Glycerol-3-phosphate <-> NADPH + H+ + Glycerone-phosphate in the cytosol. sn-Glycerol-3-phosphate:NADP+ 2-oxidoreductase (EC 1.1.1.94), encoded by 1051650_._4_._peg_._769 or 1051650_._4_._peg_._769.
- NAD + Glycerol-3-phosphate <-> NADH + H+ + Glycerone-phosphate in the cytosol. sn-Glycerol-3-phosphate:NAD+ 2-oxidoreductase (EC 1.1.1.8, 1.1.1.94), encoded by 1051650_._4_._peg_._769 or 1051650_._4_._peg_._769.
- Glycerone-phosphate + Acyl-CoA <-> CoA + Acylglycerone phosphate in the cytosol. Acyl-CoA:glycerone-phosphate O-acyltransferase (EC 2.3.1.42), encoded by 1051650_._4_._peg_._465.
- FAD + H+ + Glycerol-3-phosphate <-> Glycerone-phosphate + FADH2 in the cytosol. sn-Glycerol-3-phosphate:(acceptor) 2-oxidoreductase (EC 1.1.5.3, 1.1.99.5), encoded by 1051650_._4_._peg_._536.
- H2O + Glycerophosphoethanolamine <-> H+ + Glycerol-3-phosphate + Aminoethanol in the cytosol. sn-Glycero-3-phosphoethanolamine glycerophosphohydrolase (EC 3.1.4.2, 3.1.4.46), encoded by 1051650_._4_._peg_._1599 or 1051650_._4_._peg_._1600 or 1051650_._4_._peg_._2035 or 1051650_._4_._peg_._2708.
- CTP + Glycerol-3-phosphate -> PPi + CDPglycerol in the cytosol. CTP:sn-glycerol-3-phosphate cytidylyltransferase (EC 2.7.7.39), no gene assigned.
- Aminoethanol <-> NH3 + Acetaldehyde in the cytosol. ethanolamine ammonia-lyase (acetaldehyde-forming) (EC 4.3.1.7), encoded by 1051650_._4_._peg_._1865.
- ATP + Choline <-> ADP + H+ + Phosphocholine in the cytosol. ATP:choline phosphotransferase (EC 2.7.1.32), encoded by 1051650_._4_._peg_._1445.
- CTP + Phosphoethanolamine <-> PPi + CDPethanolamine in the cytosol. CTP:ethanolamine-phosphate cytidylyltransferase (EC 2.7.7.14), encoded by 1051650_._4_._peg_._1551.

Genes: 1051650_._4_._peg_._1865, 1051650_._4_._peg_._769, 1051650_._4_._peg_._1599, 1051650_._4_._peg_._1600, 1051650_._4_._peg_._2035, 1051650_._4_._peg_._2708, 1051650_._4_._peg_._1551, 1051650_._4_._peg_._1445, 1051650_._4_._peg_._465, 1051650_._4_._peg_._536

Subsystem: Glycerophospholipid metabolism